A KEGG organism pathway
Organism: Alistipes indistinctus (Prokaryotes > Bacteria > Bacteroidota > Alistipes) (part 1 of 6)
Genes are placed on KEGG's reference pathway by orthology. The organism may not use every step.

Reaction sequence 1
(1) Acetyl-[acyl-carrier protein] + Malonyl-[acyl-carrier protein] <=> Acetoacetyl-[acp]. Acetyl-[acyl-carrier protein] + Malonyl-[acyl-carrier protein] <=> Acetoacetyl-[acp] + CO2 + Acyl-carrier protein (R04355, EC 2.3.1.179). Catalysed by 3-oxoacyl-[acyl-carrier-protein] synthase II: fabF (AI2BBH_08570).
(2) Acetoacetyl-[acp] <=> (3R)-3-Hydroxybutanoyl-[acyl-carrier protein]. (3R)-3-Hydroxybutanoyl-[acyl-carrier protein] + NADP+ <=> Acetoacetyl-[acp] + NADPH + H+ (R04533, EC 1.1.1.100). Catalysed by 3-oxoacyl-[acyl-carrier protein] reductase: AI2BBH_21900.
(3) (3R)-3-Hydroxybutanoyl-[acyl-carrier protein] <=> But-2-enoyl-[acyl-carrier protein]. (3R)-3-Hydroxybutanoyl-[acyl-carrier protein] <=> But-2-enoyl-[acyl-carrier protein] + H2O (R04428, EC 4.2.1.59). Catalysed by UDP-3-O-[3-hydroxymyristoyl] N-acetylglucosamine deacetylase / 3-hydroxyacyl-[acyl-carrier-protein] dehydratase: fabZ (AI2BBH_03840).
(4) But-2-enoyl-[acyl-carrier protein] <=> Butyryl-[acp]. Butyryl-[acp] + NAD+ <=> But-2-enoyl-[acyl-carrier protein] + NADH + H+ (R04429, EC 1.3.1.9). Catalysed by enoyl-[acyl-carrier protein] reductase I: AI2BBH_03860. Alternatively: Butyryl-[acp] + NADP+ <=> But-2-enoyl-[acyl-carrier protein] + NADPH + H+ (R04430, EC 1.3.1.10). Catalysed by enoyl-[acyl-carrier protein] reductase I: AI2BBH_03860.
(5) Butyryl-[acp] + Malonyl-[acyl-carrier protein] <=> 3-Oxohexanoyl-[acp]. Butyryl-[acp] + Malonyl-[acyl-carrier protein] <=> 3-Oxohexanoyl-[acp] + CO2 + Acyl-carrier protein (R04952, EC 2.3.1.179). Catalysed by 3-oxoacyl-[acyl-carrier-protein] synthase II: fabF.
(6) 3-Oxohexanoyl-[acp] <=> (3R)-3-Hydroxyhexanoyl-[acyl-carrier protein]. (3R)-3-Hydroxyhexanoyl-[acyl-carrier protein] + NADP+ <=> 3-Oxohexanoyl-[acp] + NADPH + H+ (R04953, EC 1.1.1.100). Catalysed by 3-oxoacyl-[acyl-carrier protein] reductase: AI2BBH_21900.
(7) (3R)-3-Hydroxyhexanoyl-[acyl-carrier protein] <=> trans-Hex-2-enoyl-[acp]. (3R)-3-Hydroxyhexanoyl-[acyl-carrier protein] <=> trans-Hex-2-enoyl-[acp] + H2O (R04954, EC 4.2.1.59). Catalysed by UDP-3-O-[3-hydroxymyristoyl] N-acetylglucosamine deacetylase / 3-hydroxyacyl-[acyl-carrier-protein] dehydratase: fabZ.
(8) trans-Hex-2-enoyl-[acp] <=> Hexanoyl-[acp]. Hexanoyl-[acp] + NAD+ <=> trans-Hex-2-enoyl-[acp] + NADH + H+ (R04955, EC 1.3.1.9). Catalysed by enoyl-[acyl-carrier protein] reductase I: AI2BBH_03860. Alternatively: Hexanoyl-[acp] + NADP+ <=> trans-Hex-2-enoyl-[acp] + NADPH + H+ (R04956, EC 1.3.1.10). Catalysed by enoyl-[acyl-carrier protein] reductase I: AI2BBH_03860.
(9) Hexanoyl-[acp] + Malonyl-[acyl-carrier protein] <=> 3-Oxooctanoyl-[acp]. Hexanoyl-[acp] + Malonyl-[acyl-carrier protein] <=> 3-Oxooctanoyl-[acp] + CO2 + Acyl-carrier protein (R04957, EC 2.3.1.179). Catalysed by 3-oxoacyl-[acyl-carrier-protein] synthase II: fabF.
(10) 3-Oxooctanoyl-[acp] <=> (3R)-3-Hydroxyoctanoyl-[acyl-carrier protein]. (3R)-3-Hydroxyoctanoyl-[acyl-carrier protein] + NADP+ <=> 3-Oxooctanoyl-[acp] + NADPH + H+ (R04536, EC 1.1.1.100). Catalysed by 3-oxoacyl-[acyl-carrier protein] reductase: AI2BBH_21900.
(11) (3R)-3-Hydroxyoctanoyl-[acyl-carrier protein] <=> trans-Oct-2-enoyl-[acp]. (3R)-3-Hydroxyoctanoyl-[acyl-carrier protein] <=> trans-Oct-2-enoyl-[acp] + H2O (R04537, EC 4.2.1.59). Catalysed by UDP-3-O-[3-hydroxymyristoyl] N-acetylglucosamine deacetylase / 3-hydroxyacyl-[acyl-carrier-protein] dehydratase: fabZ.
(12) trans-Oct-2-enoyl-[acp] <=> Octanoyl-[acp]. Octanoyl-[acp] + NAD+ <=> trans-Oct-2-enoyl-[acp] + NADH + H+ (R04958, EC 1.3.1.9). Catalysed by enoyl-[acyl-carrier protein] reductase I: AI2BBH_03860. Alternatively: Octanoyl-[acp] + NADP+ <=> trans-Oct-2-enoyl-[acp] + NADPH + H+ (R04959, EC 1.3.1.10). Catalysed by enoyl-[acyl-carrier protein] reductase I: AI2BBH_03860.
(13) Octanoyl-[acp] + Malonyl-[acyl-carrier protein] <=> 3-Oxodecanoyl-[acp]. Octanoyl-[acp] + Malonyl-[acyl-carrier protein] <=> 3-Oxodecanoyl-[acp] + CO2 + Acyl-carrier protein (R04960, EC 2.3.1.179). Catalysed by 3-oxoacyl-[acyl-carrier-protein] synthase II: fabF.
(14) 3-Oxodecanoyl-[acp] <=> (3R)-3-Hydroxydecanoyl-[acyl-carrier protein]. (3R)-3-Hydroxydecanoyl-[acyl-carrier protein] + NADP+ <=> 3-Oxodecanoyl-[acp] + NADPH (R04534, EC 1.1.1.100). Catalysed by 3-oxoacyl-[acyl-carrier protein] reductase: AI2BBH_21900.
(15) (3R)-3-Hydroxydecanoyl-[acyl-carrier protein] <=> trans-Dec-2-enoyl-[acp]. (3R)-3-Hydroxydecanoyl-[acyl-carrier protein] <=> trans-Dec-2-enoyl-[acp] + H2O (R04535, EC 4.2.1.59). Catalysed by UDP-3-O-[3-hydroxymyristoyl] N-acetylglucosamine deacetylase / 3-hydroxyacyl-[acyl-carrier-protein] dehydratase: fabZ.
(16) trans-Dec-2-enoyl-[acp] <=> Decanoyl-[acp]. Decanoyl-[acp] + NAD+ <=> trans-Dec-2-enoyl-[acp] + NADH + H+ (R04961, EC 1.3.1.9). Catalysed by enoyl-[acyl-carrier protein] reductase I: AI2BBH_03860. Alternatively: Decanoyl-[acp] + NADP+ <=> trans-Dec-2-enoyl-[acp] + NADPH + H+ (R04962, EC 1.3.1.10). Catalysed by enoyl-[acyl-carrier protein] reductase I: AI2BBH_03860.
(17) Decanoyl-[acp] + Malonyl-[acyl-carrier protein] <=> 3-Oxododecanoyl-[acp]. Decanoyl-[acp] + Malonyl-[acyl-carrier protein] <=> 3-Oxododecanoyl-[acp] + CO2 + Acyl-carrier protein (R04963, EC 2.3.1.179). Catalysed by 3-oxoacyl-[acyl-carrier-protein] synthase II: fabF.
(18) 3-Oxododecanoyl-[acp] <=> (3R)-3-Hydroxydodecanoyl-[acyl-carrier protein]. (3R)-3-Hydroxydodecanoyl-[acyl-carrier protein] + NADP+ <=> 3-Oxododecanoyl-[acp] + NADPH + H+ (R04964, EC 1.1.1.100). Catalysed by 3-oxoacyl-[acyl-carrier protein] reductase: AI2BBH_21900.
(19) (3R)-3-Hydroxydodecanoyl-[acyl-carrier protein] <=> trans-Dodec-2-enoyl-[acp]. (3R)-3-Hydroxydodecanoyl-[acyl-carrier protein] <=> trans-Dodec-2-enoyl-[acp] + H2O (R04965, EC 4.2.1.59). Catalysed by UDP-3-O-[3-hydroxymyristoyl] N-acetylglucosamine deacetylase / 3-hydroxyacyl-[acyl-carrier-protein] dehydratase: fabZ.
(20) trans-Dodec-2-enoyl-[acp] <=> Dodecanoyl-[acyl-carrier protein]. Dodecanoyl-[acyl-carrier protein] + NAD+ <=> trans-Dodec-2-enoyl-[acp] + NADH + H+ (R04724, EC 1.3.1.9). Catalysed by enoyl-[acyl-carrier protein] reductase I: AI2BBH_03860. Alternatively: Dodecanoyl-[acyl-carrier protein] + NADP+ <=> trans-Dodec-2-enoyl-[acp] + NADPH + H+ (R04725, EC 1.3.1.10). Catalysed by enoyl-[acyl-carrier protein] reductase I: AI2BBH_03860.
(21) Dodecanoyl-[acyl-carrier protein] + Malonyl-[acyl-carrier protein] <=> 3-Oxotetradecanoyl-[acp]. Dodecanoyl-[acyl-carrier protein] + Malonyl-[acyl-carrier protein] <=> 3-Oxotetradecanoyl-[acp] + CO2 + Acyl-carrier protein (R04726, EC 2.3.1.179). Catalysed by 3-oxoacyl-[acyl-carrier-protein] synthase II: fabF.
(22) 3-Oxotetradecanoyl-[acp] <=> (3R)-3-Hydroxytetradecanoyl-[acyl-carrier protein]. (3R)-3-Hydroxytetradecanoyl-[acyl-carrier protein] + NADP+ <=> 3-Oxotetradecanoyl-[acp] + NADPH + H+ (R04566, EC 1.1.1.100). Catalysed by 3-oxoacyl-[acyl-carrier protein] reductase: AI2BBH_21900.
(23) (3R)-3-Hydroxytetradecanoyl-[acyl-carrier protein] <=> trans-Tetradec-2-enoyl-[acp]. (3R)-3-Hydroxytetradecanoyl-[acyl-carrier protein] <=> trans-Tetradec-2-enoyl-[acp] + H2O (R04568, EC 4.2.1.59). Catalysed by UDP-3-O-[3-hydroxymyristoyl] N-acetylglucosamine deacetylase / 3-hydroxyacyl-[acyl-carrier-protein] dehydratase: fabZ.
(24) trans-Tetradec-2-enoyl-[acp] <=> Tetradecanoyl-[acp]. Tetradecanoyl-[acp] + NAD+ <=> trans-Tetradec-2-enoyl-[acp] + NADH + H+ (R04966, EC 1.3.1.9). Catalysed by enoyl-[acyl-carrier protein] reductase I: AI2BBH_03860. Alternatively: Tetradecanoyl-[acp] + NADP+ <=> trans-Tetradec-2-enoyl-[acp] + NADPH + H+ (R04967, EC 1.3.1.10). Catalysed by enoyl-[acyl-carrier protein] reductase I: AI2BBH_03860.
(25) Tetradecanoyl-[acp] + Malonyl-[acyl-carrier protein] <=> 3-Oxohexadecanoyl-[acp]. Tetradecanoyl-[acp] + Malonyl-[acyl-carrier protein] <=> 3-Oxohexadecanoyl-[acp] + CO2 + Acyl-carrier protein (R04968, EC 2.3.1.179). Catalysed by 3-oxoacyl-[acyl-carrier-protein] synthase II: fabF.
(26) 3-Oxohexadecanoyl-[acp] <=> (3R)-3-Hydroxypalmitoyl-[acyl-carrier protein]. (3R)-3-Hydroxypalmitoyl-[acyl-carrier protein] + NADP+ <=> 3-Oxohexadecanoyl-[acp] + NADPH + H+ (R04543, EC 1.1.1.100). Catalysed by 3-oxoacyl-[acyl-carrier protein] reductase: AI2BBH_21900.
(27) (3R)-3-Hydroxypalmitoyl-[acyl-carrier protein] <=> trans-Hexadec-2-enoyl-[acp]. (3R)-3-Hydroxypalmitoyl-[acyl-carrier protein] <=> trans-Hexadec-2-enoyl-[acp] + H2O (R04544, EC 4.2.1.59). Catalysed by UDP-3-O-[3-hydroxymyristoyl] N-acetylglucosamine deacetylase / 3-hydroxyacyl-[acyl-carrier-protein] dehydratase: fabZ.
(28) trans-Hexadec-2-enoyl-[acp] <=> Hexadecanoyl-[acp]. Hexadecanoyl-[acp] + NAD+ <=> trans-Hexadec-2-enoyl-[acp] + NADH + H+ (R04969, EC 1.3.1.9). Catalysed by enoyl-[acyl-carrier protein] reductase I: AI2BBH_03860. Alternatively: Hexadecanoyl-[acp] + NADP+ <=> trans-Hexadec-2-enoyl-[acp] + NADPH + H+ (R04970, EC 1.3.1.10). Catalysed by enoyl-[acyl-carrier protein] reductase I: AI2BBH_03860.

Reaction sequence 2 (genes listed for only part of it)
(1) GTP <=> Formamidopyrimidine nucleoside triphosphate. GTP + H2O <=> Formamidopyrimidine nucleoside triphosphate (R00428, EC 3.5.4.16). Catalysed by GTP cyclohydrolase IA: folE (AI2BBH_11680).
(2) Formamidopyrimidine nucleoside triphosphate <=> 2,5-Diaminopyrimidine nucleoside triphosphate. Formamidopyrimidine nucleoside triphosphate + H2O <=> 2,5-Diaminopyrimidine nucleoside triphosphate + Formate (R05046, EC 3.5.4.16). Catalysed by GTP cyclohydrolase IA: folE.
(3) 2,5-Diaminopyrimidine nucleoside triphosphate <=> 2,5-Diamino-6-(5'-triphosphoryl-3',4'-trihydroxy-2'-oxopentyl)-amino-4-oxopyrimidine (R05048, EC 3.5.4.16). Catalysed by GTP cyclohydrolase IA: folE.
(4) 2,5-Diamino-6-(5'-triphosphoryl-3',4'-trihydroxy-2'-oxopentyl)-amino-4-oxopyrimidine <=> 7,8-Dihydroneopterin 3'-triphosphate. 7,8-Dihydroneopterin 3'-triphosphate + H2O <=> 2,5-Diamino-6-(5'-triphosphoryl-3',4'-trihydroxy-2'-oxopentyl)-amino-4-oxopyrimidine (R04639, EC 3.5.4.16). Catalysed by GTP cyclohydrolase IA: folE.
(5) 7,8-Dihydroneopterin 3'-triphosphate <=> Dihydroneopterin phosphate. Reaction R04638. No gene is listed for this step.
(6) Dihydroneopterin phosphate <=> 7,8-Dihydroneopterin. Reaction R04621. No gene is listed for this step.
- Alternative to steps 5-6: 7,8-Dihydroneopterin 3'-triphosphate <=> 7,8-Dihydroneopterin. 7,8-Dihydroneopterin 3'-triphosphate + 3 H2O <=> 7,8-Dihydroneopterin + 3 Orthophosphate (R04620, EC 3.1.3.1). Catalysed by alkaline phosphatase: AI2BBH_18200.
(7) 7,8-Dihydroneopterin <=> 6-(Hydroxymethyl)-7,8-dihydropterin. 7,8-Dihydroneopterin <=> Glycolaldehyde + 6-(Hydroxymethyl)-7,8-dihydropterin (R03504, EC 4.1.2.25). Catalysed by 7,8-dihydroneopterin aldolase/epimerase/oxygenase: AI2BBH_09310.
(8) 6-(Hydroxymethyl)-7,8-dihydropterin <=> 6-Hydroxymethyl-7,8-dihydropterin diphosphate. ATP + 6-(Hydroxymethyl)-7,8-dihydropterin <=> AMP + 6-Hydroxymethyl-7,8-dihydropterin diphosphate (R03503, EC 2.7.6.3). Catalysed by 2-amino-4-hydroxy-6-hydroxymethyldihydropteridine diphosphokinase: AI2BBH_09710.
(9) From the product of step 7: 6-(Hydroxymethyl)-7,8-dihydropterin <=> Dihydropteroate. 6-(Hydroxymethyl)-7,8-dihydropterin + 4-Aminobenzoate <=> Dihydropteroate + H2O (R03066, EC 2.5.1.15). Catalysed by dihydropteroate synthase: AI2BBH_17690.
(10) From the product of step 8: 6-Hydroxymethyl-7,8-dihydropterin diphosphate <=> Dihydropteroate. 6-Hydroxymethyl-7,8-dihydropterin diphosphate + 4-Aminobenzoate <=> Diphosphate + Dihydropteroate (R03067, EC 2.5.1.15). Catalysed by dihydropteroate synthase: AI2BBH_17690.
(11) Dihydropteroate <=> Dihydrofolate. ATP + Dihydropteroate + L-Glutamate <=> ADP + Orthophosphate + Dihydrofolate (R02237, EC 6.3.2.12, 6.3.2.17). Catalysed by dihydrofolate synthase / folylpolyglutamate synthase: AI2BBH_11850.
(12) Dihydrofolate <=> Tetrahydrofolate. Tetrahydrofolate + NAD+ <=> Dihydrofolate + NADH + H+ (R00936, EC 1.5.1.3). Catalysed by dihydrofolate reductase: folA (AI2BBH_05350). Alternatively: Tetrahydrofolate + NADP+ <=> Dihydrofolate + NADPH + H+ (R00939, EC 1.5.1.3). Catalysed by dihydrofolate reductase: folA.

Reaction sequence 3
(1) Pyruvate <=> (S)-2-Acetolactate. (S)-2-Acetolactate + CO2 <=> 2 Pyruvate (R00226, EC 2.2.1.6). Catalysed by acetolactate synthase I/II/III large subunit: ilvB (AI2BBH_16240); acetolactate synthase I/III small subunit: AI2BBH_16230.
(2) (S)-2-Acetolactate <=> 3-Hydroxy-3-methyl-2-oxobutanoic acid (R05071, EC 1.1.1.86). Catalysed by ketol-acid reductoisomerase: AI2BBH_16220.
(3) 3-Hydroxy-3-methyl-2-oxobutanoic acid => (R)-2,3-Dihydroxy-3-methylbutanoate. (R)-2,3-Dihydroxy-3-methylbutanoate + NADP+ <=> 3-Hydroxy-3-methyl-2-oxobutanoic acid + NADPH + H+ (R04440, EC 1.1.1.86). Catalysed by ketol-acid reductoisomerase: AI2BBH_16220.
- Alternative to steps 2-3: (S)-2-Acetolactate => (R)-2,3-Dihydroxy-3-methylbutanoate. (R)-2,3-Dihydroxy-3-methylbutanoate + NADP+ <=> (S)-2-Acetolactate + NADPH + H+ (R04439, EC 1.1.1.86). Catalysed by ketol-acid reductoisomerase: AI2BBH_16220.
(4) (R)-2,3-Dihydroxy-3-methylbutanoate <=> 3-Methyl-2-oxobutanoic acid. (R)-2,3-Dihydroxy-3-methylbutanoate <=> 3-Methyl-2-oxobutanoic acid + H2O (R04441, EC 4.2.1.9). Catalysed by dihydroxy-acid dehydratase: ilvD (AI2BBH_16250).
(5) 3-Methyl-2-oxobutanoic acid <=> L-Valine. L-Valine + 2-Oxoglutarate <=> 3-Methyl-2-oxobutanoic acid + L-Glutamate (R01214, EC 2.6.1.42). Catalysed by branched-chain amino acid aminotransferase: AI2BBH_08170.
(6) New starting compound: 2-Oxobutanoate <=> (S)-2-Aceto-2-hydroxybutanoate. Pyruvate + 2-Oxobutanoate <=> (S)-2-Aceto-2-hydroxybutanoate + CO2 (R08648, EC 2.2.1.6). Catalysed by acetolactate synthase I/II/III large subunit: ilvB; acetolactate synthase I/III small subunit: AI2BBH_16230.
(7) (S)-2-Aceto-2-hydroxybutanoate <=> (R)-3-Hydroxy-3-methyl-2-oxopentanoate (R05069, EC 1.1.1.86). Catalysed by ketol-acid reductoisomerase: AI2BBH_16220.
(8) (R)-3-Hydroxy-3-methyl-2-oxopentanoate => (R)-2,3-Dihydroxy-3-methylpentanoate. (R)-2,3-Dihydroxy-3-methylpentanoate + NADP+ <=> (R)-3-Hydroxy-3-methyl-2-oxopentanoate + NADPH + H+ (R05068, EC 1.1.1.86). Catalysed by ketol-acid reductoisomerase: AI2BBH_16220.
(9) (R)-2,3-Dihydroxy-3-methylpentanoate <=> (S)-3-Methyl-2-oxopentanoic acid. (R)-2,3-Dihydroxy-3-methylpentanoate <=> (S)-3-Methyl-2-oxopentanoic acid + H2O (R05070, EC 4.2.1.9). Catalysed by dihydroxy-acid dehydratase: ilvD.
(10) (S)-3-Methyl-2-oxopentanoic acid <=> L-Isoleucine. L-Isoleucine + 2-Oxoglutarate <=> (S)-3-Methyl-2-oxopentanoic acid + L-Glutamate (R02199, EC 2.6.1.42). Catalysed by branched-chain amino acid aminotransferase: AI2BBH_08170.

Reaction sequence 4
(1) 5-Phospho-alpha-D-ribose 1-diphosphate <=> 1-(5-Phospho-D-ribosyl)-ATP. 1-(5-Phospho-D-ribosyl)-ATP + Diphosphate <=> ATP + 5-Phospho-alpha-D-ribose 1-diphosphate (R01071, EC 2.4.2.17). Catalysed by ATP phosphoribosyltransferase: hisG (AI2BBH_03570).
(2) 1-(5-Phospho-D-ribosyl)-ATP <=> Phosphoribosyl-AMP. 1-(5-Phospho-D-ribosyl)-ATP + H2O <=> Phosphoribosyl-AMP + Diphosphate (R04035, EC 3.6.1.31). Catalysed by phosphoribosyl-AMP cyclohydrolase / phosphoribosyl-ATP pyrophosphohydrolase: hisI (AI2BBH_03640).
(3) Phosphoribosyl-AMP <=> 5-(5-Phospho-D-ribosylaminoformimino)-1-(5-phosphoribosyl)-imidazole-4-carboxamide. Phosphoribosyl-AMP + H2O <=> 5-(5-Phospho-D-ribosylaminoformimino)-1-(5-phosphoribosyl)-imidazole-4-carboxamide (R04037, EC 3.5.4.19). Catalysed by phosphoribosyl-AMP cyclohydrolase / phosphoribosyl-ATP pyrophosphohydrolase: hisI.
(4) 5-(5-Phospho-D-ribosylaminoformimino)-1-(5-phosphoribosyl)-imidazole-4-carboxamide <=> N-(5'-Phospho-D-1'-ribulosylformimino)-5-amino-1-(5''-phospho-D-ribosyl)-4-imidazolecarboxamide (R04640, EC 5.3.1.16). Catalysed by phosphoribosylformimino-5-aminoimidazole carboxamide ribotide isomerase: hisA (AI2BBH_03620).
(5) N-(5'-Phospho-D-1'-ribulosylformimino)-5-amino-1-(5''-phospho-D-ribosyl)-4-imidazolecarboxamide <=> D-erythro-1-(Imidazol-4-yl)glycerol 3-phosphate. N-(5'-Phospho-D-1'-ribulosylformimino)-5-amino-1-(5''-phospho-D-ribosyl)-4-imidazolecarboxamide + L-Glutamine <=> D-erythro-1-(Imidazol-4-yl)glycerol 3-phosphate + 1-(5'-Phosphoribosyl)-5-amino-4-imidazolecarboxamide + L-Glutamate (R04558, EC 4.3.2.10). Catalysed by imidazole glycerol-phosphate synthase subunit HisF: hisF (AI2BBH_03630); imidazole glycerol-phosphate synthase subunit HisH: hisH (AI2BBH_03610).
(6) D-erythro-1-(Imidazol-4-yl)glycerol 3-phosphate <=> 3-(Imidazol-4-yl)-2-oxopropyl phosphate. D-erythro-1-(Imidazol-4-yl)glycerol 3-phosphate <=> 3-(Imidazol-4-yl)-2-oxopropyl phosphate + H2O (R03457, EC 4.2.1.19). Catalysed by imidazoleglycerol-phosphate dehydratase / histidinol-phosphatase: hisB (AI2BBH_03600).
(7) 3-(Imidazol-4-yl)-2-oxopropyl phosphate <=> L-Histidinol phosphate. L-Histidinol phosphate + 2-Oxoglutarate <=> 3-(Imidazol-4-yl)-2-oxopropyl phosphate + L-Glutamate (R03243, EC 2.6.1.9). Catalysed by histidinol-phosphate aminotransferase: hisC (AI2BBH_03590).
(8) L-Histidinol phosphate <=> L-Histidinol. L-Histidinol phosphate + H2O <=> L-Histidinol + Orthophosphate (R03013, EC 3.1.3.15). Catalysed by imidazoleglycerol-phosphate dehydratase / histidinol-phosphatase: hisB; histidinol-phosphatase (PHP family): AI2BBH_21320.
(9) L-Histidinol <=> L-Histidinal. L-Histidinol + NAD+ <=> L-Histidinal + NADH + H+ (R03012, EC 1.1.1.23). Catalysed by histidinol dehydrogenase: hisD (AI2BBH_03580).
(10) L-Histidinal <=> L-Histidine. L-Histidinal + H2O + NAD+ <=> L-Histidine + NADH + H+ (R01163, EC 1.1.1.23). Catalysed by histidinol dehydrogenase: hisD.

Reaction sequence 5
(1) alpha-D-Glucose <=> alpha-D-Glucose 6-phosphate. ATP + alpha-D-Glucose <=> ADP + alpha-D-Glucose 6-phosphate (R01786, EC 2.7.1.2). Catalysed by glucokinase: AI2BBH_09610, AI2BBH_18360.
(2) alpha-D-Glucose 6-phosphate <=> D-Fructose 6-phosphate (R13199, EC 5.3.1.9). Catalysed by glucose-6-phosphate isomerase: pgi (AI2BBH_16400).
(3) D-Fructose 6-phosphate <=> D-Fructose 1,6-bisphosphate. ATP + D-Fructose 6-phosphate <=> ADP + D-Fructose 1,6-bisphosphate (R00756, EC 2.7.1.11). Catalysed by 6-phosphofructokinase 1: pfkA2 (AI2BBH_18010); ATP-dependent phosphofructokinase / diphosphate-dependent phosphofructokinase: pfp (AI2BBH_20860).
(4) D-Fructose 1,6-bisphosphate <=> Glycerone phosphate + D-Glyceraldehyde 3-phosphate (R01068, EC 4.1.2.13). Catalysed by fructose-bisphosphate aldolase, class II: AI2BBH_05430, fbaA (AI2BBH_20850).
(5) Glycerone phosphate <=> D-Glyceraldehyde 3-phosphate. D-Glyceraldehyde 3-phosphate <=> Glycerone phosphate (R01015, EC 5.3.1.1). Catalysed by triosephosphate isomerase (TIM): tpiA (AI2BBH_19000).
(6) D-Glyceraldehyde 3-phosphate <=> 3-Phospho-D-glyceroyl phosphate. D-Glyceraldehyde 3-phosphate + Orthophosphate + NAD+ <=> 3-Phospho-D-glyceroyl phosphate + NADH + H+ (R01061, EC 1.2.1.12). Catalysed by glyceraldehyde 3-phosphate dehydrogenase (phosphorylating): AI2BBH_04250.
(7) 3-Phospho-D-glyceroyl phosphate <=> 3-Phospho-D-glycerate. ATP + 3-Phospho-D-glycerate <=> ADP + 3-Phospho-D-glyceroyl phosphate (R01512, EC 2.7.2.3). Catalysed by phosphoglycerate kinase: pgk (AI2BBH_05420).
(8) 3-Phospho-D-glycerate <=> 2-Phospho-D-glycerate. 2-Phospho-D-glycerate <=> 3-Phospho-D-glycerate (R01518, EC 5.4.2.11, 5.4.2.12). Catalysed by 2,3-bisphosphoglycerate-dependent phosphoglycerate mutase: gpmA (AI2BBH_16900); 2,3-bisphosphoglycerate-independent phosphoglycerate mutase: gpmI (AI2BBH_00190).
(9) 2-Phospho-D-glycerate <=> Phosphoenolpyruvate. 2-Phospho-D-glycerate <=> Phosphoenolpyruvate + H2O (R00658, EC 4.2.1.11). Catalysed by enolase 1/2/3: eno (AI2BBH_06550).
(10) Phosphoenolpyruvate <=> Pyruvate. ATP + Pyruvate <=> ADP + Phosphoenolpyruvate (R00200, EC 2.7.1.40). Catalysed by pyruvate kinase: AI2BBH_21740.

Reaction sequence 6
(1) L-Aspartate <=> 4-Phospho-L-aspartate. ATP + L-Aspartate <=> ADP + 4-Phospho-L-aspartate (R00480, EC 2.7.2.4). Catalysed by aspartate kinase: lysC (AI2BBH_09830), AI2BBH_11490, AI2BBH_21210; bifunctional aspartokinase / homoserine dehydrogenase 1: thrA (AI2BBH_20490).
(2) 4-Phospho-L-aspartate <=> L-Aspartate 4-semialdehyde. L-Aspartate 4-semialdehyde + Orthophosphate + NADP+ <=> 4-Phospho-L-aspartate + NADPH + H+ (R02291, EC 1.2.1.11). Catalysed by aspartate-semialdehyde dehydrogenase: asd (AI2BBH_09170).
(3) L-Aspartate 4-semialdehyde <=> (2S,4S)-4-Hydroxy-2,3,4,5-tetrahydrodipicolinate. L-Aspartate 4-semialdehyde + Pyruvate <=> (2S,4S)-4-Hydroxy-2,3,4,5-tetrahydrodipicolinate + H2O (R10147, EC 4.3.3.7). Catalysed by 4-hydroxy-tetrahydrodipicolinate synthase: dapA (AI2BBH_20890).
(4) (2S,4S)-4-Hydroxy-2,3,4,5-tetrahydrodipicolinate <=> 2,3,4,5-Tetrahydrodipicolinate. 2,3,4,5-Tetrahydrodipicolinate + NAD+ + H2O <=> (2S,4S)-4-Hydroxy-2,3,4,5-tetrahydrodipicolinate + NADH + H+ (R04198, EC 1.17.1.8). Catalysed by 4-hydroxy-tetrahydrodipicolinate reductase: AI2BBH_23890. Alternatively: 2,3,4,5-Tetrahydrodipicolinate + NADP+ + H2O <=> (2S,4S)-4-Hydroxy-2,3,4,5-tetrahydrodipicolinate + NADPH + H+ (R04199, EC 1.17.1.8). Catalysed by 4-hydroxy-tetrahydrodipicolinate reductase: AI2BBH_23890.
(5) 2,3,4,5-Tetrahydrodipicolinate <=> LL-2,6-Diaminoheptanedioate. LL-2,6-Diaminoheptanedioate + 2-Oxoglutarate <=> 2,3,4,5-Tetrahydrodipicolinate + L-Glutamate + H2O (R07613, EC 2.6.1.83). Catalysed by LL-diaminopimelate aminotransferase: AI2BBH_16100.
(6) LL-2,6-Diaminoheptanedioate <=> meso-2,6-Diaminoheptanedioate (R02735, EC 5.1.1.7). Catalysed by diaminopimelate epimerase: dapF (AI2BBH_11030).
(7) meso-2,6-Diaminoheptanedioate <=> L-Lysine. meso-2,6-Diaminoheptanedioate <=> L-Lysine + CO2 (R00451, EC 4.1.1.20). Catalysed by diaminopimelate decarboxylase: lysA (AI2BBH_21200).

Reaction sequence 7
(1) L-Glutamine <=> Carbamoyl phosphate. 2 ATP + L-Glutamine + HCO3- + H2O <=> 2 ADP + Orthophosphate + L-Glutamate + Carbamoyl phosphate (R00575, EC 6.3.5.5). Catalysed by carbamoyl-phosphate synthase large subunit: AI2BBH_03420, AI2BBH_23110; carbamoyl-phosphate synthase small subunit: carA (AI2BBH_03410).
(2) Carbamoyl phosphate <=> N-Carbamoyl-L-aspartate. Carbamoyl phosphate + L-Aspartate <=> Orthophosphate + N-Carbamoyl-L-aspartate (R01397, EC 2.1.3.2). Catalysed by aspartate carbamoyltransferase catalytic subunit: pyrB (AI2BBH_23920); aspartate carbamoyltransferase regulatory subunit: pyrI (AI2BBH_23930).
(3) N-Carbamoyl-L-aspartate <=> (S)-Dihydroorotate. (S)-Dihydroorotate + H2O <=> N-Carbamoyl-L-aspartate (R01993, EC 3.5.2.3). Catalysed by dihydroorotase: AI2BBH_02940.
(4) (S)-Dihydroorotate <=> Orotate. (S)-Dihydroorotate + Fumarate <=> Orotate + Succinate (R01867, EC 1.3.98.1). Catalysed by dihydroorotate dehydrogenase (fumarate): AI2BBH_23820. Alternatively: (S)-Dihydroorotate + Quinone <=> Orotate + Hydroquinone (R01868, EC 1.3.5.2). Catalysed by dihydroorotate dehydrogenase: pyrD (AI2BBH_02630), AI2BBH_24010.
(5) Orotate + 5-Phospho-alpha-D-ribose 1-diphosphate <=> Orotidine 5'-phosphate. Orotidine 5'-phosphate + Diphosphate <=> Orotate + 5-Phospho-alpha-D-ribose 1-diphosphate (R01870, EC 2.4.2.10). Catalysed by orotate phosphoribosyltransferase: pyrE (AI2BBH_07750).
(6) Orotidine 5'-phosphate <=> UMP. Orotidine 5'-phosphate <=> UMP + CO2 (R00965, EC 4.1.1.23). Catalysed by orotidine-5'-phosphate decarboxylase: pyrF (AI2BBH_19950).

Reaction sequence 8
(1) Oxaloacetate + Acetyl-CoA <=> Citrate. Citrate + CoA <=> Acetyl-CoA + H2O + Oxaloacetate (R00351, EC 2.3.3.1). Catalysed by citrate synthase: AI2BBH_07040.
(2) Citrate <=> Isocitrate. Citrate <=> cis-Aconitate + H2O (R01325, EC 4.2.1.3). Catalysed by aconitate hydratase: AI2BBH_05960. Then: Isocitrate <=> cis-Aconitate + H2O (R01900, EC 4.2.1.3). Catalysed by aconitate hydratase: AI2BBH_05960. Alternatively: Citrate <=> Isocitrate (R01324, EC 4.2.1.3). Catalysed by aconitate hydratase: AI2BBH_05960.
(3) Isocitrate <=> 2-Oxoglutarate. Isocitrate + NADP+ <=> Oxalosuccinate + NADPH + H+ (R01899, EC 1.1.1.42). Catalysed by isocitrate dehydrogenase: AI2BBH_07030. Then: Oxalosuccinate <=> 2-Oxoglutarate + CO2 (R00268, EC 1.1.1.42). Catalysed by isocitrate dehydrogenase: AI2BBH_07030. Alternatively: Isocitrate + NADP+ <=> 2-Oxoglutarate + CO2 + NADPH + H+ (R00267, EC 1.1.1.42). Catalysed by isocitrate dehydrogenase: AI2BBH_07030.

Reaction sequence 9
(1) Chorismate <=> Anthranilate. Chorismate + Ammonia <=> Anthranilate + Pyruvate + H2O (R00985, EC 4.1.3.27). Catalysed by anthranilate synthase component I: AI2BBH_19740; anthranilate synthase component II: AI2BBH_19730. Alternatively: Chorismate + L-Glutamine <=> Anthranilate + Pyruvate + L-Glutamate (R00986, EC 4.1.3.27). Catalysed by anthranilate synthase component I: AI2BBH_19740; anthranilate synthase component II: AI2BBH_19730.
(2) Anthranilate <=> N-(5-Phospho-D-ribosyl)anthranilate. N-(5-Phospho-D-ribosyl)anthranilate + Diphosphate <=> Anthranilate + 5-Phospho-alpha-D-ribose 1-diphosphate (R01073, EC 2.4.2.18). Catalysed by anthranilate phosphoribosyltransferase: trpD (AI2BBH_19720).
(3) N-(5-Phospho-D-ribosyl)anthranilate <=> 1-(2-Carboxyphenylamino)-1-deoxy-D-ribulose 5-phosphate (R03509, EC 5.3.1.24). Catalysed by phosphoribosylanthranilate isomerase: trpF (AI2BBH_19700).
(4) 1-(2-Carboxyphenylamino)-1-deoxy-D-ribulose 5-phosphate <=> Indoleglycerol phosphate. 1-(2-Carboxyphenylamino)-1-deoxy-D-ribulose 5-phosphate <=> Indoleglycerol phosphate + CO2 + H2O (R03508, EC 4.1.1.48). Catalysed by indole-3-glycerol phosphate synthase: trpC (AI2BBH_19710).
(5) Indoleglycerol phosphate <=> L-Tryptophan. L-Serine + Indoleglycerol phosphate <=> L-Tryptophan + D-Glyceraldehyde 3-phosphate + H2O (R02722, EC 4.2.1.20). Catalysed by tryptophan synthase alpha chain: trpA (AI2BBH_19690); tryptophan synthase beta chain: trpB (AI2BBH_19750); tryptophan synthase beta chain: AI2BBH_05740.

Reaction sequence 10
(1) L-Aspartate <=> 4-Phospho-L-aspartate. Reaction R00480 (lysC, AI2BBH_11490, AI2BBH_21210, thrA), as in step 1 of reaction sequence 6.
(2) 4-Phospho-L-aspartate <=> L-Aspartate 4-semialdehyde. Reaction R02291 (asd), as in step 2 of reaction sequence 6.
(3) L-Aspartate 4-semialdehyde <=> L-Homoserine. L-Homoserine + NAD+ <=> L-Aspartate 4-semialdehyde + NADH + H+ (R01773, EC 1.1.1.3). Catalysed by bifunctional aspartokinase / homoserine dehydrogenase 1: thrA. Alternatively: L-Homoserine + NADP+ <=> L-Aspartate 4-semialdehyde + NADPH + H+ (R01775, EC 1.1.1.3). Catalysed by bifunctional aspartokinase / homoserine dehydrogenase 1: thrA.
(4) L-Homoserine <=> O-Phospho-L-homoserine. ATP + L-Homoserine <=> ADP + O-Phospho-L-homoserine (R01771, EC 2.7.1.39). Catalysed by homoserine kinase: thrB (AI2BBH_02760).
(5) O-Phospho-L-homoserine <=> L-Threonine. O-Phospho-L-homoserine + H2O <=> L-Threonine + Orthophosphate (R01466, EC 4.2.3.1). Catalysed by threonine synthase: AI2BBH_02770.

Reaction sequence 11
(1) Chorismate <=> 3-[(1-Carboxyvinyl)oxy]benzoate. Chorismate <=> 3-[(1-Carboxyvinyl)oxy]benzoate + H2O (R10666, EC 4.2.1.151). Catalysed by chorismate dehydratase: mqnA (AI2BBH_06030).
(2) 3-[(1-Carboxyvinyl)oxy]benzoate <=> 6-Amino-6-deoxyfutalosine. S-Adenosyl-L-methionine + 3-[(1-Carboxyvinyl)oxy]benzoate + H2O <=> 6-Amino-6-deoxyfutalosine + L-Methionine + HCO3- (R10667, EC 2.5.1.120). Catalysed by aminodeoxyfutalosine synthase: mqnE (AI2BBH_14900).
(3) 6-Amino-6-deoxyfutalosine <=> Futalosine. 6-Amino-6-deoxyfutalosine + H2O <=> Futalosine + Ammonia (R10695, EC 3.5.4.40). Catalysed by aminodeoxyfutalosine deaminase: trzA (AI2BBH_09730).
(4) Futalosine <=> Dehypoxanthine futalosine. Futalosine + H2O <=> Dehypoxanthine futalosine + Hypoxanthine (R08587, EC 3.2.2.26). Catalysed by futalosine hydrolase: AI2BBH_19930.
(5) Dehypoxanthine futalosine <=> Cyclic dehypoxanthine futalosine. Dehypoxanthine futalosine + S-Adenosyl-L-methionine <=> Cyclic dehypoxanthine futalosine + 5'-Deoxyadenosine + L-Methionine (R08588, EC 1.21.98.1). Catalysed by cyclic dehypoxanthinyl futalosine synthase: mqnC (AI2BBH_19470).
(6) Cyclic dehypoxanthine futalosine <=> 1,4-Dihydroxy-6-naphthoate. Cyclic dehypoxanthine futalosine <=> 1,4-Dihydroxy-6-naphthoate + Glycerone (R08589, EC 4.1.99.29). Catalysed by 5,8-dihydroxy-2-naphthoate synthase: mqnD (AI2BBH_19920).

Reaction sequence 12
(1) beta-D-Glucose 6-phosphate <=> D-Glucono-1,5-lactone 6-phosphate. beta-D-Glucose 6-phosphate + NADP+ <=> D-Glucono-1,5-lactone 6-phosphate + NADPH + H+ (R02736, EC 1.1.1.363, 1.1.1.49). Catalysed by glucose-6-phosphate 1-dehydrogenase: zwf (AI2BBH_20650). Alternatively: beta-D-Glucose 6-phosphate + NAD+ <=> D-Glucono-1,5-lactone 6-phosphate + NADH + H+ (R10907, EC 1.1.1.363). Catalysed by glucose-6-phosphate 1-dehydrogenase: zwf.
(2) D-Glucono-1,5-lactone 6-phosphate <=> 6-Phospho-D-gluconate. D-Glucono-1,5-lactone 6-phosphate + H2O <=> 6-Phospho-D-gluconate (R02035, EC 3.1.1.31). Catalysed by 6-phosphogluconolactonase: AI2BBH_20640.

This pathway is Metabolic pathways - Alistipes indistinctus.
KEGG pathway ait01100
Class: Pathway map
